De Novo Triacylglycerol Biosynthesis TG(18:3(6Z,9Z,12Z)/20:0/22:0) (SMP0090949, PW091969)

Organism: Rattus norvegicus
Category: Metabolic

Reactions and transport:
1. NADH + Dihydroxyacetone phosphate + Hydrogen Ion => NAD + Glycerol 3-phosphate; enzyme: Glycerol-3-phosphate dehydrogenase [NAD(+)], cytoplasmic (Gpd1l)
2. gamma-Linolenoyl-CoA + Glycerol 3-phosphate => Coenzyme A + LPA(18:3(6Z,9Z,12Z)/0:0); enzyme: Glycerol-3-phosphate acyltransferase 2, mitochondrial (Gpat2)
3. Transport: LPA(18:3(6Z,9Z,12Z)/0:0) [Mitochondrial Outer Membrane] => LPA(18:3(6Z,9Z,12Z)/0:0) [Endoplasmic Reticulum Membrane]
4. Eicosanoyl-CoA + LPA(18:3(6Z,9Z,12Z)/0:0) => Coenzyme A + PA(18:3(6Z,9Z,12Z)/20:0); enzyme: 1-acylglycerol-3-phosphate O-acyltransferase 1
5. Water + PA(18:3(6Z,9Z,12Z)/20:0) => DG(18:3(6Z,9Z,12Z)/20:0/0:0) + Phosphate; enzyme: Lipin 2
6. DG(18:3(6Z,9Z,12Z)/20:0/0:0) + Docosanoyl-CoA => Coenzyme A + TG(18:3(6Z,9Z,12Z)/20:0/22:0); enzyme: Diacylglycerol O-acyltransferase (Dgat1)

Linked pathways:
Glycolysis via Dihydroxyacetone phosphate

Proteins:
Glycerol-3-phosphate dehydrogenase [NAD(+)] (Gpd1l, D3ZAP9); Glycerol-3-phosphate acyltransferase 2, mitochondrial (Gpat2, D3ZI76); 1-acylglycerol-3-phosphate O-acyltransferase 1; Lipin 2; Diacylglycerol O-acyltransferase 1 (Dgat1, Q9ERM3)

Metabolites:
Coenzyme A; DG(18:3(6Z,9Z,12Z)/20:0/0:0); Dihydroxyacetone phosphate; Docosanoyl-CoA; Eicosanoyl-CoA; Glycerol 3-phosphate; Hydrogen Ion; LPA(18:3(6Z,9Z,12Z)/0:0); NAD; NADH; PA(18:3(6Z,9Z,12Z)/20:0); Phosphate; TG(18:3(6Z,9Z,12Z)/20:0/22:0); Water; gamma-Linolenoyl-CoA

Summary:
A triglyceride (TG, triacylglycerol, TAG, or triacylglyceride) is an ester derived from glycerol and three fatty acids. Triglycerides are the main constituents of body fat in humans and other animals, as well as vegetable fat. They are also present in the blood to enable the bidirectional transference of adipose fat and blood glucose from the liver, and are a major component of human skin oils (Wikipedia). De novo biosynthesis of triglycerides is also known as the phosphatidic acid pathway, and it is mainly associated with the liver and adipose tissue. All membrane-localized enzymes are coloured dark green in the image. First, dihydroxyacetone phosphate (or glycerone phosphate) from glycolysis is used by the cytosolic enzyme glycerol-3-phosphate dehydrogenase [NAD(+)] to synthesize sn-glycerol 3-phosphate. Second, the mitochondrial outer membrane enzyme glycerol-3-phosphate acyltransferase esterifies an acyl-group to the sn-1 position of sn-glycerol 3-phosphate to form 1-acyl-sn-glycerol 3-phosphate (lysophosphatidic acid or LPA). The next three steps are localized to the endoplasmic reticulum membrane. The enzyme 1-acyl-sn-glycerol-3-phosphate acyltransferase converts LPA into phosphatidic acid (1,2-diacyl-sn-glycerol 3-phosphate) by esterifying an acyl-group to the sn-2 position of the glycerol backbone. Next, magnesium-dependent phosphatidate phosphatase catalyzes the conversion of phosphatidic acid into diacylglycerol. Last, the enzyme diacylglycerol O-acyltransferase synthesizes triacylglycerol from diacylglycerol and a fatty acyl-CoA.